Phenylobacterium-zucineum (paromita98/RECONSTRUCTION-OF-GENOME-SCALE-METABOLIC-MODEL): glutaminyl-tRNAgln biosynthesis via transamidation
Organism: Phenylobacterium zucineum
3 reactions and 2 genes.

reaction | equation | compartment | EC | gene rule | PMID
L-Glutamine amidohydrolase | H2O + L-Glutamine => NH3 + L-Glutamate | cytosol | 3.5.1.38, 3.5.1.2 | NC_011144_1_1128974_1128327 | -
L-Glutamate:tRNA(Glu) ligase (AMP-forming) | ATP + L-Glutamate + tRNA-Glu => H+ + AMP + PPi + L-Glutamyl-tRNA-Glu | cytosol | 6.1.1.17 | NC_011144_1_1973925_1975328 | -
D-Glutamine amidohydrolase | H2O + D-Glutamine => NH3 + D-Glutamate | cytosol | 3.5.1.38, 3.5.1.2 | NC_011144_1_1128974_1128327 | -

Genes: NC_011144_1_1128974_1128327, NC_011144_1_1973925_1975328